Organism: Homo sapiens
Category: Metabolic

## Summary
A triglyceride (TG, triacylglycerol, TAG, or triacylglyceride) is an ester derived from glycerol and three fatty acids. Triglycerides are the main constituents of body fat in humans and other animals, as well as vegetable fat. They are also present in the blood to enable the bidirectional transference of adipose fat and blood glucose from the liver, and are a major component of human skin oils. (Wikipedia) De novo biosynthesis of triglycerides is also known as the phosphatidic acid pathway, and it is mainly associated with the liver and adipose tissue. All membrane-localized enzymes are coloured dark green in the image. First, dihydroxyacetone phosphate (or glycerone phosphate) from glycolysis is used by the cytosolic enzyme glycerol-3-phosphate dehydrogenase [NAD(+)] to synthesize sn-glycerol 3-phosphate. Second, the mitochondrial outer membrane enzyme glycerol-3-phosphate acyltransferase esterifies an acyl-group to the sn-1 position of sn-glycerol 3-phosphate to form 1-acyl-sn-glycerol 3-phosphate (lysophosphatidic acid or LPA). The next three steps are localized to the endoplasmic reticulum membrane. The enzyme 1-acyl-sn-glycerol-3-phosphate acyltransferase converts LPA into phosphatidic acid (1,2-diacyl-sn-glycerol 3-phosphate) by esterifying an acyl-group to the sn-2 position of the glycerol backbone. Next, magnesium-dependent phosphatidate phosphatase catalyzes the conversion of phosphatidic acid into diacylglycerol. Last, the enzyme diacylglycerol O-acyltransferase synthesizes triacylglycerol from diacylglycerol and a fatty acyl-CoA.

## Reactions
1. NADH + Dihydroxyacetone phosphate + Hydrogen Ion => NAD + Glycerol 3-phosphate; catalysed by Glycerol-3-phosphate dehydrogenase [NAD(+)], cytoplasmic (GPD1)
2. Glycerol 3-phosphate + Adrenoyl-CoA => Coenzyme A + LPA(22:4(7Z,10Z,13Z,16Z)/0:0); catalysed by Glycerol-3-phosphate acyltransferase 1, mitochondrial (GPAM)
3. LPA(22:4(7Z,10Z,13Z,16Z)/0:0) + Docosadienoyl-CoA => Coenzyme A + PA(22:4(7Z,10Z,13Z,16Z)/22:2(13Z,16Z)); catalysed by 1-acyl-sn-glycerol-3-phosphate acyltransferase alpha (AGPAT1)
4. Water + PA(22:4(7Z,10Z,13Z,16Z)/22:2(13Z,16Z)) => DG(22:4(7Z,10Z,13Z,16Z)/22:2(13Z,16Z)/0:0) + Phosphate; catalysed by Phosphatidate phosphatase LPIN1 (LPIN1)
5. DG(22:4(7Z,10Z,13Z,16Z)/22:2(13Z,16Z)/0:0) + Stearidonoyl-CoA => Coenzyme A + TG(22:4(7Z,10Z,13Z,16Z)/22:2(13Z,16Z)/18:4(6Z,9Z,12Z,15Z)); catalysed by Diacylglycerol O-acyltransferase 1 (DGAT1)

## Linked pathways
Glycolysis via Dihydroxyacetone phosphate

## Proteins
Glycerol-3-phosphate acyltransferase 1, mitochondrial (GPAM, Q9HCL2); Glycerol-3-phosphate dehydrogenase [NAD(+)], cytoplasmic (GPD1, P21695); 1-acyl-sn-glycerol-3-phosphate acyltransferase alpha (AGPAT1, Q99943); Diacylglycerol O-acyltransferase 1 (DGAT1, O75907); Phosphatidate phosphatase LPIN1 (LPIN1, Q14693)

## Metabolites
Adrenoyl-CoA; Coenzyme A; DG(22:4(7Z,10Z,13Z,16Z)/22:2(13Z,16Z)/0:0); Dihydroxyacetone phosphate; Docosadienoyl-CoA; Glycerol 3-phosphate; Hydrogen Ion; LPA(22:4(7Z,10Z,13Z,16Z)/0:0); NAD; NADH; PA(22:4(7Z,10Z,13Z,16Z)/22:2(13Z,16Z)); Phosphate; Stearidonoyl-CoA; TG(22:4(7Z,10Z,13Z,16Z)/22:2(13Z,16Z)/18:4(6Z,9Z,12Z,15Z)); Water

## References
PMID 18238778, PMID 21873652, PMID 16214399, PMID 8944226, PMID 24549054, PMID 7772607, PMID 14702039, PMID 17974005

Pathway: De Novo Triacylglycerol Biosynthesis TG(22:4(7Z,10Z,13Z,16Z)/22:2(13Z,16Z)/18:4(6Z,9Z,12Z,15Z)) (SMP0025366, PW026241)